The Consensus Genome-Scale Metabolic Model of Yeast (hongzhonglu/digital_cell_course), a genome-scale metabolic model of Saccharomyces cerevisiae S288C: subsystems with one or two reactions

Biotin metabolism
1. 8-amino-7-oxononanoate synthase (r_0094)
   H+ + L-alanine + pimeloyl-CoA → 8-amino-7-oxononanoate + CO2 + CoA  (cytoplasm)
   Evidence: PMID 16269718
   Note: model.S(601,77) curated (PR #222)

Fatty acid degradation
1. acetyl-CoA C-acetyltransferase (r_0104), EC 2.3.1.9
   2 acetyl-CoA ⇌ acetoacetyl-CoA + CoA  (mitochondrion)
   Genes: ERG10

Glycosylphosphatidylinositol (gpi)-anchor biosynthesis
1. GPI-anchor assembly, step 2 (r_0518), EC 3.5.1.89
   6-(N-acetyl-alpha-D-glucosaminyl)-1-phosphatidyl-1D-myo-inositol + H2O ⇌ 6-(alpha-D-glucosaminyl)-1-phosphatidyl-1D-myo-inositol + acetate + H+  (endoplasmic reticulum)
   Genes: GPI12
   Evidence: PMID 10085243
   Note: alternative MetaNetX ID MNXR95258 (PR #220) | KEGG ID curated (PR #220)
2. GPI-anchor assembly, step 9 (r_0523), EC 2.-.-.-
   6-O-{alpha-D-mannosyl-(1->2)-alpha-D-mannosyl-(1->6)-2-O-[(2-aminoethyl)phosphoryl]-alpha-D-mannosyl-(1->4)-alpha-D-glucosaminyl}-O-acyl-1-phosphatidyl-1D-myo-inositol + phosphatidylethanolamine backbone ⇌ 6-[6-(2-aminoethylphosphoryl)-alpha-mannosyl-(1->6)-2-(2-aminoethylphosphoryl)-alpha-mannosyl-(1->6)-alpha-2-(2-aminoethylphosphoryl)mannosyl-(1->4)-alpha-glucosaminyl]-O-acyl-1-phosphatidyl-1D-myo-inositol + diglyceride backbone  (endoplasmic reticulum)
   Genes: GPI11 or GPI13
   Evidence: PMID 10793139

Propanoate metabolism
1. methylglyoxal synthase (r_1936)
   dihydroxyacetone phosphate → methylglyoxal + phosphate  (cytoplasm)

Vitamin b6 metabolism
1. pyridoxamine phosphatase (r_2027)
   H2O + pyridoxamine 5'-phosphate → phosphate + pyridoxamine  (cytoplasm)
2. pyridoxine kinase (r_2029), EC 2.7.1.35
   ATP + pyridoxine → ADP + H+ + pyridoxine 5'-phosphate  (cytoplasm)
   Genes: BUD16

Superoxide metabolism
1. superoxide:superoxide oxidoreductase (r_4190), EC 1.15.1.1
   2 H+ + 2 superoxide → hydrogen peroxide + oxygen  (mitochondrion)
   Genes: SOD2
   Note: added after new annotation (PR #142) | rxnDirection curated (PR #227)
2. superoxide:superoxide oxidoreductase (r_4270), EC 1.15.1.1
   2 H+ + 2 superoxide → hydrogen peroxide + oxygen  (cytoplasm)
   Genes: SOD1
   Note: added after new annotation (PR #142) | rxnDirection curated (PR #227)

Transport [m, v]
1. Zinc transporter YKE4 (r_4195)
   Zn(2+) [mitochondrion] ⇌ Zn(2+) [vacuole]
   Genes: ZRC1 or COT1
   Note: added after new annotation (PR #142)

Taurine and hypotaurine metabolism
1. alkaline phosphatase (r_4351), EC 3.1.3.-
   H2O + cysteamine S-phosphate → phosphate + cysteamine  (cytoplasm)
   Note: added after the Biolog update (PR #149); rhea:37251;cysteamine S-phosphate_P Source
2. Cysteamine:oxygen oxidoreductase (r_4353), EC 1.13.11.19
   oxygen + cysteamine → H+ + hypotaurine  (cytoplasm)
   Note: added after the Biolog update (PR #149); rhea:14409;cysteamine S-phosphate_P Source